Biosynthesis of secondary metabolites - Corynebacterium diphtheriae CDCE 8392 (part 2 of 2)
KEGG pathway cdd01110
Organism: Corynebacterium diphtheriae CDCE 8392 (Prokaryotes > Bacteria > Actinomycetota > Corynebacterium)
The steps and any description are KEGG's general ones. This genome's genes are matched to them by orthology.

Further reactions
Fe-coproporphyrin III <=> Heme. Fe-coproporphyrin III + 2 Hydrogen peroxide <=> Heme + 2 CO2 + 4 H2O (R11522, EC 1.3.98.5). Catalysed by hydrogen peroxide-dependent heme synthase: CDCE8392_1312.
L-Arogenate <=> L-Phenylalanine. L-Arogenate <=> L-Phenylalanine + H2O + CO2 (R00691, EC 4.2.1.51). Catalysed by prephenate dehydratase: pheA.
trans,trans-Farnesyl diphosphate <=> di-trans,poly-cis-Undecaprenyl diphosphate. trans,trans-Farnesyl diphosphate + 8 Isopentenyl diphosphate <=> di-trans,poly-cis-Undecaprenyl diphosphate + 8 Diphosphate (R06447, EC 2.5.1.31). Catalysed by undecaprenyl diphosphate synthase: CDCE8392_1608.
Acetyl-CoA <=> Malonyl-CoA. ATP + Acetyl-CoA + HCO3- <=> ADP + Orthophosphate + Malonyl-CoA (R00742, EC 6.4.1.2). Catalysed by acetyl-CoA/propionyl-CoA/long-chain acyl-CoA carboxylase, biotin carboxylase, biotin carboxyl carrier protein: accBC (CDCE8392_0597).
Acetaldehyde <=> Acetate. Acetaldehyde + NADP+ + H2O <=> Acetate + NADPH + H+ (R00711, EC 1.2.1.-). Catalysed by aldehyde dehydrogenase: aldA (CDCE8392_2009).
Phosphoenolpyruvate + Glycerone <=> Pyruvate + Glycerone phosphate (R01012, EC 2.7.1.121). Catalysed by phosphoenolpyruvate---glycerone phosphotransferase subunit DhaK: CDCE8392_2222.
Pyruvate <=> Phosphoenolpyruvate. ATP + Pyruvate <=> ADP + Phosphoenolpyruvate (R00200, EC 2.7.1.40). Catalysed by pyruvate kinase: pyk (CDCE8392_1461).
Pyruvate <=> Acetyl-CoA. Pyruvate + CoA + NAD+ <=> Acetyl-CoA + CO2 + NADH + H+ (R00209, EC 1.2.1.104). Catalysed by pyruvate dehydrogenase E1 component: aceE (CDCE8392_1583); dihydrolipoyl dehydrogenase: lpd; pyruvate dehydrogenase E2 component (dihydrolipoyllysine-residue acetyltransferase): sucB (CDCE8392_1545).
Oxaloacetate <=> Phosphoenolpyruvate. GTP + Oxaloacetate <=> GDP + Phosphoenolpyruvate + CO2 (R00431, EC 4.1.1.32). Catalysed by phosphoenolpyruvate carboxykinase (GTP): pck (CDCE8392_2079).
Oxaloacetate <=> Phosphoenolpyruvate. ITP + Oxaloacetate <=> IDP + Phosphoenolpyruvate + CO2 (R00726, EC 4.1.1.32). Catalysed by phosphoenolpyruvate carboxykinase (GTP): pck.
L-Tyrosine <=> 3-(4-Hydroxyphenyl)pyruvate. L-Tyrosine + 2-Oxoglutarate <=> 3-(4-Hydroxyphenyl)pyruvate + L-Glutamate (R00734, EC 2.6.1.9). Catalysed by histidinol-phosphate aminotransferase: CDCE8392_0135, hisC, CDCE8392_1577.
Isopentenyl diphosphate + Geranyl diphosphate <=> 2-cis,6-trans-Farnesyl diphosphate. Geranyl diphosphate + Isopentenyl diphosphate <=> 2-cis,6-trans-Farnesyl diphosphate + Diphosphate (R08528, EC 2.5.1.68). Catalysed by short-chain Z-isoprenyl diphosphate synthase: uppS1 (CDCE8392_0836).
Dimethylallyl diphosphate <=> tRNA containing 6-isopentenyladenosine. Dimethylallyl diphosphate + tRNA adenine <=> Diphosphate + tRNA containing 6-isopentenyladenosine (R01122, EC 2.5.1.75). Catalysed by tRNA dimethylallyltransferase: CDCE8392_1361.
Dimethylallyl diphosphate <=> 1-Hydroxy-2-methyl-2-butenyl 4-diphosphate. Dimethylallyl diphosphate + 2 Oxidized ferredoxin + H2O <=> 1-Hydroxy-2-methyl-2-butenyl 4-diphosphate + 2 Reduced ferredoxin + 2 H+ (R08210, EC 1.17.7.4). Catalysed by 4-hydroxy-3-methylbut-2-en-1-yl diphosphate reductase: ispH.
2,3-Dihydroxybenzoate <=> Enterochelin. 6 ATP + 3 2,3-Dihydroxybenzoate + 3 L-Serine <=> Enterochelin + 6 AMP + 6 Diphosphate (R07644, EC 6.3.2.14). Catalysed by enterobactin synthetase component D / holo-[acyl-carrier protein] synthase: pptA (CDCE8392_1391).
(S)-2-Acetolactate <=> (R)-Acetoin. (S)-2-Acetolactate <=> (R)-Acetoin + CO2 (R02948, EC 4.1.1.5). Catalysed by acetolactate decarboxylase: alsD (CDCE8392_0895).
L-Valine <=> 3-Methyl-2-oxobutanoic acid. L-Valine + Pyruvate <=> 3-Methyl-2-oxobutanoic acid + L-Alanine (R01215, EC 2.6.1.66). Catalysed by alanine-synthesizing transaminase: alaT (CDCE8392_2045).
2-Oxoglutarate <=> Succinyl-CoA. 2-Oxoglutarate + CoA + NAD+ <=> Succinyl-CoA + CO2 + NADH + H+ (R08549, EC 1.2.1.105). Catalysed by dihydrolipoyl dehydrogenase: lpd; multifunctional 2-oxoglutarate metabolism enzyme: sucA (CDCE8392_0907).
L-Glutamate <=> L-Glutamyl 5-phosphate. ATP + L-Glutamate <=> ADP + L-Glutamyl 5-phosphate (R00239, EC 2.7.2.11). Catalysed by glutamate 5-kinase: proB (CDCE8392_1673).
L-Glutamate <=> N-Acetyl-L-glutamate. Acetyl-CoA + L-Glutamate <=> CoA + N-Acetyl-L-glutamate (R00259, EC 2.3.1.1). Catalysed by glutamate N-acetyltransferase / amino-acid N-acetyltransferase: argJ (CDCE8392_1070); N-acetylglutamate synthase: CDCE8392_1920.
N-Acetyl-L-glutamate <=> N-Acetyl-L-glutamate 5-phosphate. ATP + N-Acetyl-L-glutamate <=> ADP + N-Acetyl-L-glutamate 5-phosphate (R02649, EC 2.7.2.8). Catalysed by acetylglutamate kinase: argB (CDCE8392_1071).
Uroporphyrinogen I <=> Coproporphyrinogen I. Uroporphyrinogen I <=> Coproporphyrinogen I + 4 CO2 (R04972, EC 4.1.1.37). Catalysed by uroporphyrinogen decarboxylase: hemE.
Coproporphyrinogen III <=> Coproporphyrin III. Coproporphyrinogen III + 3 Oxygen <=> Coproporphyrin III + 3 Hydrogen peroxide (R04178, EC 1.3.3.15). Catalysed by protoporphyrinogen/coproporphyrinogen III oxidase: hemG.
Protoporphyrin <=> Magnesium protoporphyrin. ATP + Protoporphyrin + Magnesium cation + H2O <=> ADP + Orthophosphate + Magnesium protoporphyrin + 2 H+ (R03877, EC 6.6.1.1). Catalysed by magnesium chelatase subunit I: chlI2 (CDCE8392_1410).
Heme <=> Heme O. Heme + H2O + trans,trans-Farnesyl diphosphate <=> Heme O + Diphosphate (R07411, EC 2.5.1.141). Catalysed by heme o synthase: ctaB (CDCE8392_1204).
Heme O <=> Heme A. Heme O + H2O + 2 Acceptor <=> Heme A + 2 Reduced acceptor (R07412, EC 1.17.99.9). Catalysed by heme a synthase: ctaA (CDCE8392_1203).
Heme <=> Biliverdin. Heme + 6 Reduced ferredoxin + 3 Oxygen + 6 H+ <=> Biliverdin + Fe2+ + CO + 6 Oxidized ferredoxin + 3 H2O (R11579, EC 1.14.15.20). Catalysed by heme oxygenase (biliverdin-producing, ferredoxin): hmuO (CDCE8392_1562).
3-Phospho-D-glycerate <=> 3-Phospho-D-glyceroyl phosphate. ATP + 3-Phospho-D-glycerate <=> ADP + 3-Phospho-D-glyceroyl phosphate (R01512, EC 2.7.2.3). Catalysed by phosphoglycerate kinase: pgk (CDCE8392_1212).
3-Phospho-D-glycerate <=> 3-Phosphonooxypyruvate. 3-Phospho-D-glycerate + NAD+ <=> 3-Phosphonooxypyruvate + NADH + H+ (R01513, EC 1.1.1.95). Catalysed by D-3-phosphoglycerate dehydrogenase / 2-oxoglutarate reductase: serA (CDCE8392_1010).
L-Serine <=> Pyruvate. L-Serine <=> Pyruvate + Ammonia (R00220, EC 4.3.1.17, 4.3.1.19). Catalysed by L-serine dehydratase: sdaA (CDCE8392_0440), sdaB (CDCE8392_1260); threonine dehydratase: ilvA (CDCE8392_1487).
L-Serine <=> O-Phospho-L-serine. O-Phospho-L-serine + H2O <=> L-Serine + Orthophosphate (R00582, EC 3.1.3.3). Catalysed by phosphoserine phosphatase: serB (CDCE8392_1735).
O-Phospho-L-serine <=> 3-Phosphonooxypyruvate. O-Phospho-L-serine + 2-Oxoglutarate <=> 3-Phosphonooxypyruvate + L-Glutamate (R04173, EC 2.6.1.52). Catalysed by phosphoserine aminotransferase: serC (CDCE8392_0720).
L-Cystathionine <=> L-Homocysteine. L-Cystathionine + H2O <=> L-Homocysteine + Ammonia + Pyruvate (R01286, EC 4.4.1.13). Catalysed by cysteine-S-conjugate beta-lyase: aecD (CDCE8392_1633).
L-Homocysteine <=> L-Methionine. 5-Methyltetrahydrofolate + L-Homocysteine <=> Tetrahydrofolate + L-Methionine (R00946, EC 2.1.1.13). Catalysed by 5-methyltetrahydrofolate--homocysteine methyltransferase: metH (CDCE8392_1160).
2-(2'-Methylthio)ethylmalic acid <=> 3-(2'-Methylthio)ethylmalic acid (R08620, EC 4.2.1.170). Catalysed by 3-isopropylmalate/(R)-2-methylmalate dehydratase large subunit: leuC.
2-Oxo-5-methylthiopentanoic acid <=> Homomethionine. 2-Oxo-5-methylthiopentanoic acid + L-Amino acid <=> Homomethionine + 2-Oxo acid (R08622, EC 2.6.1.-). Catalysed by branched-chain amino acid aminotransferase: ilvE.
D-Glycerate <=> 2-Phospho-D-glycerate. D-Glycerate + ATP <=> 2-Phospho-D-glycerate + ADP (R08572, EC 2.7.1.165). Catalysed by glycerate 2-kinase: CDCE8392_1456.
2-Phospho-D-glycerate <=> Phosphoenolpyruvate. 2-Phospho-D-glycerate <=> Phosphoenolpyruvate + H2O (R00658, EC 4.2.1.11). Catalysed by enolase 1/2/3: eno (CDCE8392_0824).
2-Phospho-D-glycerate <=> 3-Phospho-D-glycerate (R01518, EC 5.4.2.11). Catalysed by 2,3-bisphosphoglycerate-dependent phosphoglycerate mutase: gpmA (CDCE8392_0339).
Ammonia <=> L-Glutamine. L-Glutamine + H2O <=> L-Glutamate + Ammonia (R00256, EC 6.3.5.5). Catalysed by carbamoyl-phosphate synthase large subunit: carB; carbamoyl-phosphate synthase small subunit: carA.
ATP + Glycerol <=> ADP + sn-Glycerol 3-phosphate (R00847, EC 2.7.1.30). Catalysed by glycerol kinase: glpK (CDCE8392_2126).
Links sn-Glycerol 3-phosphate and Glycerol. sn-Glycerol 3-phosphate + H2O <=> Glycerol + Orthophosphate (R00841, EC 3.1.3.21). Catalysed by glycerol-1-phosphatase: CDCE8392_1080.
Phosphatidate <=> CDP-diacylglycerol. CTP + Phosphatidate <=> Diphosphate + CDP-diacylglycerol (R01799, EC 2.7.7.41). Catalysed by phosphatidate cytidylyltransferase: cdsA (CDCE8392_1423).
Phosphatidate <=> 1-Acyl-sn-glycerol 3-phosphate. Phosphatidate + CoA <=> 1-Acyl-sn-glycerol 3-phosphate + Acyl-CoA (R02241, EC 2.3.1.51). Catalysed by 1-acyl-sn-glycerol-3-phosphate acyltransferase: plsC (CDCE8392_1525).
Links Triacylglycerol and 1,2-Diacyl-sn-glycerol. Triacylglycerol + CoA <=> 1,2-Diacyl-sn-glycerol + Acyl-CoA (R02251, EC 2.3.1.20). Catalysed by diacylglycerol O-acyltransferase / trehalose O-mycolyltransferase / mycolyltransferase Ag85: cmtB (CDCE8392_2098).
ADP <=> ATP. ATP + NDP <=> ADP + Nucleoside triphosphate (R00331, EC 2.7.4.6). Catalysed by nucleoside-diphosphate kinase: ndk (CDCE8392_1678).
L-Glutamate 5-semialdehyde <=> L-Glutamyl 5-phosphate. L-Glutamate 5-semialdehyde + Orthophosphate + NADP+ <=> L-Glutamyl 5-phosphate + NADPH + H+ (R03313, EC 1.2.1.41). Catalysed by glutamate-5-semialdehyde dehydrogenase: proA (CDCE8392_1672).
N-Acetyl-L-glutamate 5-semialdehyde <=> N-Acetyl-L-glutamate 5-phosphate. N-Acetyl-L-glutamate 5-semialdehyde + Orthophosphate + NADP+ <=> N-Acetyl-L-glutamate 5-phosphate + NADPH + H+ (R03443, EC 1.2.1.38). Catalysed by N-acetyl-gamma-glutamyl-phosphate reductase: argC (CDCE8392_1069).
sn-Glycerol 3-phosphate <=> Glycerone phosphate. sn-Glycerol 3-phosphate + NAD+ <=> Glycerone phosphate + NADH + H+ (R00842, EC 1.1.1.94). Catalysed by glycerol-3-phosphate dehydrogenase (NAD(P)+): gpsA (CDCE8392_1032).
sn-Glycerol 3-phosphate <=> Glycerone phosphate. sn-Glycerol 3-phosphate + NADP+ <=> Glycerone phosphate + NADPH + H+ (R00844, EC 1.1.1.94). Catalysed by glycerol-3-phosphate dehydrogenase (NAD(P)+): gpsA.
sn-Glycerol 3-phosphate <=> Glycerone phosphate. sn-Glycerol 3-phosphate + FAD <=> Glycerone phosphate + FADH2 (R00848, EC 1.1.5.3). Catalysed by glycerol-3-phosphate dehydrogenase: glpD (CDCE8392_2128).
D-Ribulose 5-phosphate <=> D-Xylulose 5-phosphate (R01529, EC 5.1.3.1). Catalysed by ribulose-phosphate 3-epimerase: rpe (CDCE8392_1223).
2-Polyprenyl-6-methoxy-1,4-benzoquinone <=> 2-Polyprenyl-3-methyl-6-methoxy-1,4-benzoquinone. 2-Polyprenyl-6-methoxy-1,4-benzoquinone + S-Adenosyl-L-methionine <=> 2-Polyprenyl-3-methyl-6-methoxy-1,4-benzoquinone + S-Adenosyl-L-homocysteine (R08774). Catalysed by demethylmenaquinone methyltransferase / 2-methoxy-6-polyprenyl-1,4-benzoquinol methylase: ubiE.
D-Fructose 6-phosphate <=> D-Fructose 1,6-bisphosphate. ATP + D-Fructose 6-phosphate <=> ADP + D-Fructose 1,6-bisphosphate (R00756, EC 2.7.1.11). Catalysed by ATP-dependent phosphofructokinase / diphosphate-dependent phosphofructokinase: pfkA (CDCE8392_0994).
D-Fructose 1,6-bisphosphate <=> Glycerone phosphate + D-Glyceraldehyde 3-phosphate (R01068, EC 4.1.2.13). Catalysed by fructose-bisphosphate aldolase, class II: fda (CDCE8392_1988).
D-Glyceraldehyde 3-phosphate <=> Glycerone phosphate (R01015, EC 5.3.1.1). Catalysed by triosephosphate isomerase (TIM): tpi (CDCE8392_1211).
D-Glyceraldehyde 3-phosphate <=> 3-Phospho-D-glyceroyl phosphate. D-Glyceraldehyde 3-phosphate + Orthophosphate + NAD+ <=> 3-Phospho-D-glyceroyl phosphate + NADH + H+ (R01061, EC 1.2.1.12). Catalysed by glyceraldehyde 3-phosphate dehydrogenase (phosphorylating): gapB (CDCE8392_0800), gapA (CDCE8392_1213).
D-Glyceraldehyde 3-phosphate + D-Fructose 6-phosphate <=> D-Erythrose 4-phosphate + D-Xylulose 5-phosphate. D-Fructose 6-phosphate + D-Glyceraldehyde 3-phosphate <=> D-Erythrose 4-phosphate + D-Xylulose 5-phosphate (R01067, EC 2.2.1.1). Catalysed by transketolase: tkt (CDCE8392_1205).
D-Glyceraldehyde 3-phosphate + Sedoheptulose 7-phosphate <=> D-Xylulose 5-phosphate + D-Ribose 5-phosphate. Sedoheptulose 7-phosphate + D-Glyceraldehyde 3-phosphate <=> D-Ribose 5-phosphate + D-Xylulose 5-phosphate (R01641, EC 2.2.1.1). Catalysed by transketolase: tkt.
D-Ribose 5-phosphate <=> 5-Phospho-alpha-D-ribose 1-diphosphate. ATP + D-Ribose 5-phosphate <=> AMP + 5-Phospho-alpha-D-ribose 1-diphosphate (R01049, EC 2.7.6.1). Catalysed by ribose-phosphate pyrophosphokinase: prsA (CDCE8392_0810).
D-Ribose 5-phosphate <=> D-Ribulose 5-phosphate (R01056, EC 5.3.1.6). Catalysed by ribose 5-phosphate isomerase B: rpi (CDCE8392_1691).
D-Glyceraldehyde 3-phosphate + Sedoheptulose 7-phosphate <=> D-Erythrose 4-phosphate + D-Fructose 6-phosphate. Sedoheptulose 7-phosphate + D-Glyceraldehyde 3-phosphate <=> D-Erythrose 4-phosphate + D-Fructose 6-phosphate (R08575, EC 2.2.1.2). Catalysed by transaldolase: tal (CDCE8392_1206).
D-Fructose 6-phosphate <=> D-Fructose 1,6-bisphosphate. D-Fructose 1,6-bisphosphate + H2O <=> D-Fructose 6-phosphate + Orthophosphate (R00762, EC 3.1.3.11). Catalysed by fructose-1,6-bisphosphatase II: fbp (CDCE8392_0845).
D-Fructose 6-phosphate <=> D-Fructose 1,6-bisphosphate. Diphosphate + D-Fructose 6-phosphate <=> Orthophosphate + D-Fructose 1,6-bisphosphate (R00764, EC 2.7.1.90). Catalysed by ATP-dependent phosphofructokinase / diphosphate-dependent phosphofructokinase: pfkA.
2-Oxoadipate <=> Glutaryl-CoA. 2-Oxoadipate + CoA + NAD+ <=> Glutaryl-CoA + CO2 + NADH + H+ (R01933, EC 1.2.1.-). Catalysed by dihydrolipoyl dehydrogenase: lpd.
Indole <=> L-Tryptophan. L-Serine + Indole <=> L-Tryptophan + H2O (R00674, EC 4.2.1.20). Catalysed by tryptophan synthase alpha chain: trpA; tryptophan synthase beta chain: trpB1, trpB2.
Propanoyl-CoA <=> (S)-Methylmalonyl-CoA. ATP + Propanoyl-CoA + HCO3- <=> ADP + Orthophosphate + (S)-Methylmalonyl-CoA (R01859, EC 6.4.1.3). Catalysed by acetyl-CoA/propionyl-CoA/long-chain acyl-CoA carboxylase, biotin carboxylase, biotin carboxyl carrier protein: accBC; propionyl-CoA/long-chain acyl-CoA carboxylase carboxyl transferase subunit: accD1 (CDCE8392_0606), pccB1 (CDCE8392_0608); acyl-CoA carboxylase epsilon subunit: CDCE8392_0605.
Prephenate <=> 3-(4-Hydroxyphenyl)pyruvate. Prephenate + NAD+ <=> 3-(4-Hydroxyphenyl)pyruvate + CO2 + NADH + H+ (R01728, EC 1.3.1.12). Catalysed by prephenate dehydrogenase: tyrA (CDCE8392_0200).
Isocitrate <=> Oxalosuccinate. Isocitrate + NADP+ <=> Oxalosuccinate + NADPH + H+ (R01899, EC 1.1.1.42). Catalysed by isocitrate dehydrogenase: icd (CDCE8392_0579).
Oxalosuccinate <=> 2-Oxoglutarate. Oxalosuccinate <=> 2-Oxoglutarate + CO2 (R00268, EC 1.1.1.42). Catalysed by isocitrate dehydrogenase: icd.
(S)-Malate <=> Oxaloacetate. (S)-Malate + Quinone <=> Oxaloacetate + Hydroquinone (R00361, EC 1.1.5.4). Catalysed by malate dehydrogenase (quinone): mqo (CDCE8392_1411).
(S)-Malate <=> Fumarate. (S)-Malate <=> Fumarate + H2O (R01082, EC 4.2.1.2). Catalysed by fumarate hydratase, class II: fum (CDCE8392_0844).
D-Glucose 1-phosphate <=> alpha-D-Glucose 6-phosphate (R00959, EC 5.4.2.2). Catalysed by phosphoglucomutase: pgm (CDCE8392_1755).
alpha-D-Glucose 6-phosphate <=> beta-D-Glucose 6-phosphate (R02739, EC 5.1.3.15, 5.3.1.9). Catalysed by glucose-6-phosphate 1-epimerase: CDCE8392_2232; glucose-6-phosphate isomerase: pgi (CDCE8392_0744).
beta-D-Glucose 6-phosphate <=> D-Glucono-1,5-lactone 6-phosphate. beta-D-Glucose 6-phosphate + NADP+ <=> D-Glucono-1,5-lactone 6-phosphate + NADPH + H+ (R02736, EC 1.1.1.363, 1.1.1.49). Catalysed by glucose-6-phosphate 1-dehydrogenase: zwf (CDCE8392_1207).
D-Glucono-1,5-lactone 6-phosphate <=> 6-Phospho-D-gluconate. D-Glucono-1,5-lactone 6-phosphate + H2O <=> 6-Phospho-D-gluconate (R02035, EC 3.1.1.31). Catalysed by 6-phosphogluconolactonase: pgl (CDCE8392_1209).
6-Phospho-D-gluconate <=> D-Ribulose 5-phosphate. 6-Phospho-D-gluconate + NADP+ <=> D-Ribulose 5-phosphate + CO2 + NADPH + H+ (R01528, EC 1.1.1.44). Catalysed by 6-phosphogluconate dehydrogenase: gnd (CDCE8392_1113).
6-Phospho-D-gluconate <=> D-Ribulose 5-phosphate. 6-Phospho-D-gluconate + NAD+ <=> D-Ribulose 5-phosphate + CO2 + NADH + H+ (R10221, EC 1.1.1.343). Catalysed by 6-phosphogluconate dehydrogenase: gnd.
beta-D-Glucose 6-phosphate <=> D-Glucono-1,5-lactone 6-phosphate. beta-D-Glucose 6-phosphate + NAD+ <=> D-Glucono-1,5-lactone 6-phosphate + NADH + H+ (R10907, EC 1.1.1.363). Catalysed by glucose-6-phosphate 1-dehydrogenase: zwf.
alpha-D-Glucose 6-phosphate <=> beta-D-Fructose 6-phosphate (R02740, EC 5.3.1.9). Catalysed by glucose-6-phosphate isomerase: pgi.
alpha-D-Glucose 6-phosphate <=> D-Fructose 6-phosphate (R13199, EC 5.3.1.9). Catalysed by glucose-6-phosphate isomerase: pgi.
D-Glucose 1-phosphate <=> D-Glucose 6-phosphate (R08639, EC 5.4.2.2). Catalysed by phosphoglucomutase: pgm.
D-Glucose 6-phosphate <=> D-Glucose. ATP + D-Glucose <=> ADP + D-Glucose 6-phosphate (R00299, EC 2.7.1.2). Catalysed by glucokinase: CDCE8392_0465, glk (CDCE8392_1526).
D-Gluconic acid <=> 6-Phospho-D-gluconate. ATP + D-Gluconic acid <=> ADP + 6-Phospho-D-gluconate (R01737, EC 2.7.1.12). Catalysed by gluconokinase: gntK (CDCE8392_0210).
D-Glucose 6-phosphate <=> D-Fructose 6-phosphate (R00771, EC 5.3.1.9). Catalysed by glucose-6-phosphate isomerase: pgi.
D-Glucose 6-phosphate <=> 1D-myo-Inositol 3-phosphate (R07324, EC 5.5.1.4). Catalysed by myo-inositol-1-phosphate synthase: CDCE8392_0077.
1D-myo-Inositol 3-phosphate <=> myo-Inositol. 1D-myo-Inositol 3-phosphate + H2O <=> myo-Inositol + Orthophosphate (R01187, EC 3.1.3.25). Catalysed by myo-inositol-1(or 4)-monophosphatase: suhB (CDCE8392_1321), impA (CDCE8392_1467).
Starch <=> D-Glucose 1-phosphate. Starch + Orthophosphate <=> Amylose + D-Glucose 1-phosphate (R02111, EC 2.4.1.1). Catalysed by glycogen phosphorylase: glgP (CDCE8392_1460); 4-alpha-glucanotransferase: malQ (CDCE8392_1622); pullulanase: CDCE8392_0809.
L-Homoserine <=> O-Succinyl-L-homoserine. Succinyl-CoA + L-Homoserine <=> CoA + O-Succinyl-L-homoserine (R01777, EC 2.3.1.46). Catalysed by homoserine O-acetyltransferase/O-succinyltransferase: metX (CDCE8392_0570).
Succinate <=> Fumarate. Quinone + Succinate <=> Hydroquinone + Fumarate (R02164, EC 1.3.5.1). Catalysed by succinate dehydrogenase flavoprotein subunit: sdhA (CDCE8392_0321); succinate dehydrogenase iron-sulfur subunit: sdhC (CDCE8392_0322); succinate dehydrogenase cytochrome b subunit: sdhB (CDCE8392_0320).
Succinate <=> Succinyl-CoA. Succinyl-CoA + Acetate <=> Acetyl-CoA + Succinate (R10343, EC 2.8.3.18). Catalysed by succinyl-CoA:acetate CoA-transferase: cat1 (CDCE8392_1794).
L-Threonine <=> 2-Oxobutanoate. L-Threonine <=> 2-Oxobutanoate + Ammonia (R00996, EC 4.3.1.19). Catalysed by threonine dehydratase: ilvA.
Fe-coproporphyrin III <=> Coproporphyrin III. Fe-coproporphyrin III + 2 H+ <=> Coproporphyrin III + Fe2+ (R11329, EC 4.99.1.9). Catalysed by protoporphyrin/coproporphyrin ferrochelatase: hemH.
Aminofructose 6-phosphate <=> Iminoerythrose 4-phosphate. Aminofructose 6-phosphate + D-Ribose 5-phosphate <=> Iminoerythrose 4-phosphate + Sedoheptulose 7-phosphate (R06590, EC 2.2.1.1). Catalysed by transketolase: tkt.
AMP <=> ADP. ATP + AMP <=> 2 ADP (R00127, EC 2.7.4.3). Catalysed by adenylate kinase: adk (CDCE8392_0486).
IMP <=> 1-(5'-Phosphoribosyl)-5-formamido-4-imidazolecarboxamide. IMP + H2O <=> 1-(5'-Phosphoribosyl)-5-formamido-4-imidazolecarboxamide (R01127, EC 3.5.4.10). Catalysed by phosphoribosylaminoimidazolecarboxamide formyltransferase / IMP cyclohydrolase: purH (CDCE8392_0751).
IMP <=> Xanthosine 5'-phosphate. IMP + NAD+ + H2O <=> Xanthosine 5'-phosphate + NADH + H+ (R01130, EC 1.1.1.205). Catalysed by IMP dehydrogenase: guaB (CDCE8392_0525), CDCE8392_0526.
Xanthosine 5'-phosphate <=> Xanthine. Xanthosine 5'-phosphate + Diphosphate <=> Xanthine + 5-Phospho-alpha-D-ribose 1-diphosphate (R02142, EC 2.4.2.8). Catalysed by hypoxanthine phosphoribosyltransferase: hpt (CDCE8392_1886).
Xanthosine 5'-phosphate <=> Xanthosine. Xanthosine 5'-phosphate + H2O <=> Xanthosine + Orthophosphate (R02719, EC 3.1.3.5). Catalysed by 5'-nucleotidase: CDCE8392_1589.
Xanthosine <=> Xanthine. Xanthosine + H2O <=> Xanthine + D-Ribose (R02143, EC 3.2.2.1). Catalysed by purine nucleosidase: CDCE8392_2228.
Xanthosine <=> Xanthine. Xanthosine + Orthophosphate <=> Xanthine + alpha-D-Ribose 1-phosphate (R02297, EC 2.4.2.1). Catalysed by purine-nucleoside phosphorylase: deoD (CDCE8392_0226).
L-Asparagine <=> L-Aspartate. L-Asparagine + H2O <=> L-Aspartate + Ammonia (R00485, EC 3.5.1.1). Catalysed by L-asparaginase: CDCE8392_0441, ansA (CDCE8392_1495).
L-Asparagine <=> L-Aspartate. ATP + L-Aspartate + L-Glutamine + H2O <=> AMP + Diphosphate + L-Asparagine + L-Glutamate (R00578, EC 6.3.5.4). Catalysed by asparagine synthase (glutamine-hydrolysing): ltsA (CDCE8392_1536).
(S)-Lactate <=> Pyruvate. (S)-Lactate + NAD+ <=> Pyruvate + NADH + H+ (R00703, EC 1.1.1.27). Catalysed by L-lactate dehydrogenase: ldh1 (CDCE8392_0378), CDCE8392_2146.
Ethanol <=> Acetaldehyde. Ethanol + NAD+ <=> Acetaldehyde + NADH + H+ (R00754, EC 1.1.1.1). Catalysed by alcohol dehydrogenase, propanol-preferring: adhA (CDCE8392_2008).
5-Phosphoribosylamine <=> 5-Phospho-alpha-D-ribose 1-diphosphate. 5-Phosphoribosylamine + Diphosphate + L-Glutamate <=> L-Glutamine + 5-Phospho-alpha-D-ribose 1-diphosphate + H2O (R01072, EC 2.4.2.14). Catalysed by amidophosphoribosyltransferase: purF (CDCE8392_1807).
L-Leucine <=> 4-Methyl-2-oxopentanoate. L-Leucine + 2-Oxoglutarate <=> 4-Methyl-2-oxopentanoate + L-Glutamate (R01090, EC 2.6.1.42). Catalysed by branched-chain amino acid aminotransferase: ilvE.
alpha-D-Glucose <=> beta-D-Glucose (R01602, EC 5.1.3.3). Catalysed by aldose 1-epimerase: CDCE8392_0917.
beta-D-Glucose <=> beta-D-Glucose 6-phosphate. ATP + beta-D-Glucose <=> ADP + beta-D-Glucose 6-phosphate (R01600, EC 2.7.1.2). Catalysed by glucokinase: CDCE8392_0465, glk.
beta-D-Glucose <=> beta-D-Glucose 6-phosphate. Polyphosphate + beta-D-Glucose <=> Polyphosphate + beta-D-Glucose 6-phosphate (R02187, EC 2.7.1.63). Catalysed by polyphosphate glucokinase: ppgK (CDCE8392_1322).
Apo-[acyl-carrier protein] <=> Acyl-carrier protein. CoA + Apo-[acyl-carrier protein] <=> Adenosine 3',5'-bisphosphate + Acyl-carrier protein (R01625, EC 2.7.8.7). Catalysed by holo-[acyl-carrier protein] synthase: acpS (CDCE8392_1717); enterobactin synthetase component D / holo-[acyl-carrier protein] synthase: pptA.
alpha-D-Glucose <=> alpha-D-Glucose 6-phosphate. ATP + alpha-D-Glucose <=> ADP + alpha-D-Glucose 6-phosphate (R01786, EC 2.7.1.2). Catalysed by glucokinase: CDCE8392_0465, glk.
alpha-D-Glucose <=> alpha-D-Glucose 6-phosphate. Polyphosphate + alpha-D-Glucose <=> Polyphosphate + alpha-D-Glucose 6-phosphate (R02189, EC 2.7.1.63). Catalysed by polyphosphate glucokinase: ppgK.
N-Acetylornithine <=> N-Acetyl-L-glutamate 5-semialdehyde. N-Acetylornithine + 2-Oxoglutarate <=> N-Acetyl-L-glutamate 5-semialdehyde + L-Glutamate (R02283, EC 2.6.1.11). Catalysed by acetylornithine/N-succinyldiaminopimelate aminotransferase: argD (CDCE8392_1072).
(R,R)-Butane-2,3-diol <=> (R)-Acetoin. (R,R)-Butane-2,3-diol + NAD+ <=> (R)-Acetoin + NADH + H+ (R02946, EC 1.1.1.4). Catalysed by (R,R)-butanediol dehydrogenase / meso-butanediol dehydrogenase / diacetyl reductase: CDCE8392_2044.
5-Phosphoribosylamine <=> 5'-Phosphoribosylglycinamide. ATP + 5-Phosphoribosylamine + Glycine <=> ADP + Orthophosphate + 5'-Phosphoribosylglycinamide (R04144, EC 6.3.4.13). Catalysed by phosphoribosylamine---glycine ligase: purD (CDCE8392_1822).
5'-Phosphoribosylglycinamide <=> 5'-Phosphoribosyl-N-formylglycinamide. 10-Formyltetrahydrofolate + 5'-Phosphoribosylglycinamide <=> Tetrahydrofolate + 5'-Phosphoribosyl-N-formylglycinamide (R04325, EC 2.1.2.2). Catalysed by phosphoribosylglycinamide formyltransferase 1: purN (CDCE8392_0750).
5'-Phosphoribosyl-N-formylglycinamide <=> 2-(Formamido)-N1-(5'-phosphoribosyl)acetamidine. ATP + 5'-Phosphoribosyl-N-formylglycinamide + L-Glutamine + H2O <=> ADP + Orthophosphate + 2-(Formamido)-N1-(5'-phosphoribosyl)acetamidine + L-Glutamate (R04463, EC 6.3.5.3). Catalysed by phosphoribosylformylglycinamidine synthase: purL (CDCE8392_2029).
2-(Formamido)-N1-(5'-phosphoribosyl)acetamidine <=> Aminoimidazole ribotide. ATP + 2-(Formamido)-N1-(5'-phosphoribosyl)acetamidine <=> ADP + Orthophosphate + Aminoimidazole ribotide (R04208, EC 6.3.3.1). Catalysed by phosphoribosylformylglycinamidine cyclo-ligase: purM (CDCE8392_1806).
Aminoimidazole ribotide <=> 5-Carboxyamino-1-(5-phospho-D-ribosyl)imidazole. ATP + Aminoimidazole ribotide + HCO3- <=> ADP + Orthophosphate + 5-Carboxyamino-1-(5-phospho-D-ribosyl)imidazole (R07404, EC 6.3.4.18). Catalysed by 5-(carboxyamino)imidazole ribonucleotide synthase: purK (CDCE8392_0611).
5-Carboxyamino-1-(5-phospho-D-ribosyl)imidazole <=> 1-(5-Phospho-D-ribosyl)-5-amino-4-imidazolecarboxylate (R07405, EC 5.4.99.18). Catalysed by 5-(carboxyamino)imidazole ribonucleotide mutase: purE (CDCE8392_0612).
1-(5-Phospho-D-ribosyl)-5-amino-4-imidazolecarboxylate <=> 1-(5'-Phosphoribosyl)-5-amino-4-(N-succinocarboxamide)-imidazole. ATP + 1-(5-Phospho-D-ribosyl)-5-amino-4-imidazolecarboxylate + L-Aspartate <=> ADP + Orthophosphate + 1-(5'-Phosphoribosyl)-5-amino-4-(N-succinocarboxamide)-imidazole (R04591, EC 6.3.2.6). Catalysed by phosphoribosylaminoimidazole-succinocarboxamide synthase: purC (CDCE8392_1817).
1-(5'-Phosphoribosyl)-5-amino-4-(N-succinocarboxamide)-imidazole <=> 1-(5'-Phosphoribosyl)-5-amino-4-imidazolecarboxamide. 1-(5'-Phosphoribosyl)-5-amino-4-(N-succinocarboxamide)-imidazole <=> Fumarate + 1-(5'-Phosphoribosyl)-5-amino-4-imidazolecarboxamide (R04559, EC 4.3.2.2). Catalysed by adenylosuccinate lyase: purB (CDCE8392_1818).
1-(5'-Phosphoribosyl)-5-amino-4-imidazolecarboxamide <=> 1-(5'-Phosphoribosyl)-5-formamido-4-imidazolecarboxamide. 10-Formyltetrahydrofolate + 1-(5'-Phosphoribosyl)-5-amino-4-imidazolecarboxamide <=> Tetrahydrofolate + 1-(5'-Phosphoribosyl)-5-formamido-4-imidazolecarboxamide (R04560, EC 2.1.2.3). Catalysed by phosphoribosylaminoimidazolecarboxamide formyltransferase / IMP cyclohydrolase: purH.
5'-Phosphoribosylglycinamide <=> 5'-Phosphoribosyl-N-formylglycinamide. Formate + ATP + 5'-Phosphoribosylglycinamide <=> ADP + Orthophosphate + 5'-Phosphoribosyl-N-formylglycinamide (R06974, EC 6.3.1.21). Catalysed by phosphoribosylglycinamide formyltransferase 2: purT (CDCE8392_1934).
2-Octaprenyl-6-methoxy-1,4-benzoquinone <=> 2-Octaprenyl-3-methyl-6-methoxy-1,4-benzoquinone. 2-Octaprenyl-6-methoxy-1,4-benzoquinone + S-Adenosyl-L-methionine <=> 2-Octaprenyl-3-methyl-6-methoxy-1,4-benzoquinone + S-Adenosyl-L-homocysteine (R04990). Catalysed by demethylmenaquinone methyltransferase / 2-methoxy-6-polyprenyl-1,4-benzoquinol methylase: ubiE.
meso-2,3-Butanediol <=> (S)-Acetoin. meso-2,3-Butanediol + NAD+ <=> (S)-Acetoin + NADH + H+ (R10504, EC 1.1.1.-). Catalysed by (R,R)-butanediol dehydrogenase / meso-butanediol dehydrogenase / diacetyl reductase: CDCE8392_2044.
Very-long-chain acyl-CoA <=> Very-long-chain alpha-carboxyacyl-CoA. ATP + Very-long-chain acyl-CoA + HCO3- <=> ADP + Orthophosphate + Very-long-chain alpha-carboxyacyl-CoA (R13256, EC 6.4.1.-). Catalysed by acetyl-CoA/propionyl-CoA/long-chain acyl-CoA carboxylase, biotin carboxylase, biotin carboxyl carrier protein: accBC; propionyl-CoA/long-chain acyl-CoA carboxylase carboxyl transferase subunit: accD1, pccB1; acyl-CoA carboxylase epsilon subunit: CDCE8392_0605.
Meromycolic acid <=> Meromycoloyl-[acp Pks13]. ATP + Meromycolic acid + Acyl-carrier protein <=> AMP + Diphosphate + Meromycoloyl-[acp Pks13] (R13274, EC 6.2.1.-). Catalysed by fatty acyl-AMP ligase FadD32: fadD1 (CDCE8392_2091).
Trehalose mycolic-beta-ketoester <=> Trehalose monomycolate. Trehalose monomycolate + NADP+ <=> Trehalose mycolic-beta-ketoester + NADPH + H+ (R13276). Catalysed by mycolic acid reductase: cmrA (CDCE8392_1707).
Trehalose monomycolate <=> Trehalose dimycolate + alpha,alpha-Trehalose. 2 Trehalose monomycolate <=> alpha,alpha-Trehalose + Trehalose dimycolate (R13277, EC 2.3.1.122). Catalysed by diacylglycerol O-acyltransferase / trehalose O-mycolyltransferase / mycolyltransferase Ag85: cmtB.
Links Sinigrin and Sinigrin-6-phosphate. Sinigrin + Protein N(pi)-phospho-L-histidine <=> Sinigrin-6-phosphate + Protein histidine (R13791, EC 2.7.1.-). Catalysed by beta-glucoside PTS system EIICBA component: ptsG (CDCE8392_1053).
UDP-glucose <=> D-Glucose 1-phosphate. UTP + D-Glucose 1-phosphate <=> Diphosphate + UDP-glucose (R00289, EC 2.7.7.9). Catalysed by UTP--glucose-1-phosphate uridylyltransferase: galU (CDCE8392_0774).
Sucrose <=> D-Fructose. Sucrose + H2O <=> D-Fructose + D-Glucose (R00801, EC 3.2.1.20, 3.2.1.26). Catalysed by alpha-glucosidase: CDCE8392_0477; beta-fructofuranosidase: CDCE8392_0894.
UDP-glucose <=> alpha,alpha'-Trehalose 6-phosphate. UDP-glucose + alpha-D-Glucose 6-phosphate <=> UDP + alpha,alpha'-Trehalose 6-phosphate (R02737, EC 2.4.1.15). Catalysed by trehalose 6-phosphate synthase: otsA (CDCE8392_1835).
alpha,alpha'-Trehalose 6-phosphate <=> alpha,alpha-Trehalose. alpha,alpha'-Trehalose 6-phosphate + H2O <=> alpha,alpha-Trehalose + Orthophosphate (R02778, EC 3.1.3.12). Catalysed by trehalose 6-phosphate phosphatase: otsB (CDCE8392_1837).
Enzyme N6-(dihydrolipoyl)lysine + NAD+ <=> Enzyme N6-(lipoyl)lysine + NADH + H+ (R07618, EC 1.8.1.4). Catalysed by dihydrolipoyl dehydrogenase: lpd.

Other genes on the map
pks13 (CDCE8392_2090): polyketide synthase involved in mycolic acid biosynthesis [K12437]

Modules complete in this genome
Valine/isoleucine biosynthesis, pyruvate => valine / 2-oxobutanoate => isoleucine (M00019)
Cysteine biosynthesis, serine => cysteine (M00021)
Shikimate pathway, phosphoenolpyruvate + erythrose-4P => chorismate (M00022)
Tryptophan biosynthesis, chorismate => tryptophan (M00023)
C10-C20 isoprenoid biosynthesis, bacteria (M00364)
C10-C20 isoprenoid biosynthesis, archaea (M00365)
Histidine biosynthesis, PRPP => histidine (M00026)
Threonine biosynthesis, aspartate => homoserine => threonine (M00018)
C5 isoprenoid biosynthesis, non-mevalonate pathway (M00096)
Leucine biosynthesis, 2-oxoisovalerate => 2-oxoisocaproate (M00432)
dTDP-L-Rha biosynthesis, Glc-1P => dTDP-L-Rha (M00793)
